Organism: Bos taurus
Category: Metabolic
Propagated by homology from PW039563

Description:
A triglyceride (TG, triacylglycerol, TAG, or triacylglyceride) is an ester derived from glycerol and three fatty acids. Triglycerides are the main constituents of body fat in humans and other animals, as well as vegetable fat. They are also present in the blood to enable the bidirectional transference of adipose fat and blood glucose from the liver, and are a major component of human skin oils. (Wikipedia) De novo biosynthesis of triglycerides is also known as the phosphatidic acid pathway, and it is mainly associated with the liver and adipose tissue. All membrane-localized enzymes are coloured dark green in the image. First, dihydroxyacetone phosphate (or glycerone phosphate) from glycolysis is used by the cytosolic enzyme glycerol-3-phosphate dehydrogenase [NAD(+)] to synthesize sn-glycerol 3-phosphate. Second, the mitochondrial outer membrane enzyme glycerol-3-phosphate acyltransferase esterifies an acyl-group to the sn-1 position of sn-glycerol 3-phosphate to form 1-acyl-sn-glycerol 3-phosphate (lysophosphatidic acid or LPA). The next three steps are localized to the endoplasmic reticulum membrane. The enzyme 1-acyl-sn-glycerol-3-phosphate acyltransferase converts LPA into phosphatidic acid (1,2-diacyl-sn-glycerol 3-phosphate) by esterifying an acyl-group to the sn-2 position of the glycerol backbone. Next, magnesium-dependent phosphatidate phosphatase catalyzes the conversion of phosphatidic acid into diacylglycerol. Last, the enzyme diacylglycerol O-acyltransferase synthesizes triacylglycerol from diacylglycerol and a fatty acyl-CoA.

Reactions among these elements:
1. Dihydroxyacetone phosphate + NADH => Glycerol 3-phosphate + NAD; enzyme: Glycerol-3-phosphate dehydrogenase [NAD(+)], cytoplasmic (GPD1)
2. Anteisoheneicosanoyl-CoA + Glycerol 3-phosphate => Coenzyme A + LysoPA(a-21:0/0:0); enzyme: Glycerol-3-phosphate acyltransferase (GNPAT)
3. LysoPA(a-21:0/0:0) + Isoheneicosanoyl-CoA => Coenzyme A + PA(a-21:0/i-21:0); enzyme: 1-Acyl-sn-glycerol-3-phosphate acyltransferase (AGPAT1)
4. PA(a-21:0/i-21:0) + Water => DG(a-21:0/i-21:0/0:0) + Phosphate; enzyme: Phosphatidate phosphatase
5. DG(a-21:0/i-21:0/0:0) + Docosanoyl-CoA => TG(a-21:0/i-21:0/22:0) + Coenzyme A; enzyme: Diacylglycerol O-acyltransferase

Proteins:
Glycerol-3-phosphate dehydrogenase [NAD(+)], cytoplasmic (GPD1, Q5EA88)

Metabolites:
Anteisoheneicosanoyl-CoA; Coenzyme A; DG(a-21:0/i-21:0/0:0); Dihydroxyacetone phosphate; Docosanoyl-CoA; Glycerol 3-phosphate; Hydrogen Ion; Isoheneicosanoyl-CoA; LysoPA(a-21:0/0:0); NAD; NADH; PA(a-21:0/i-21:0); Phosphate; TG(a-21:0/i-21:0/22:0); Water

Pathway: De Novo Triacylglycerol Biosynthesis TG(a-21:0/i-21:0/22:0) (PW164614)